# Cardiolipin Biosynthesis CL(20:4(5Z,8Z,11Z,14Z)/22:6(4Z,7Z,10Z,13Z,16Z,19Z)/20:4(5Z,8Z,11Z,14Z)/20:3(11Z,14Z,17Z)) (SMP0287285)

Organism: Homo sapiens
Category: Metabolite Pathway / Metabolic

## Description
Cardiolipin (CL) is an important component of the inner mitochondrial membrane where it constitutes about 20% of the total lipid composition. It is essential for the optimal function of numerous enzymes that are involved in mitochondrial energy metabolism (Wikipedia). Cardiolipin biosynthesis occurs mainly in the mitochondria, but there also exists an alternative synthesis route for CDP-diacylglycerol that takes place in the endoplasmic reticulum. This second route may supplement this pathway. All membrane-localized enzymes are coloured dark green in the image. First, dihydroxyacetone phosphate (or glycerone phosphate) from glycolysis is used by the cytosolic enzyme glycerol-3-phosphate dehydrogenase [NAD(+)] to synthesize sn-glycerol 3-phosphate. Second, the mitochondrial outer membrane enzyme glycerol-3-phosphate acyltransferase esterifies an acyl-group to the sn-1 position of sn-glycerol 3-phosphate to form 1-acyl-sn-glycerol 3-phosphate (lysophosphatidic acid or LPA). Third, the enzyme 1-acyl-sn-glycerol-3-phosphate acyltransferase converts LPA into phosphatidic acid (PA or 1,2-diacyl-sn-glycerol 3-phosphate) by esterifying an acyl-group to the sn-2 position of the glycerol backbone. PA is then transferred to the inner mitochondrial membrane to continue cardiolipin synthesis. Fourth, magnesium-dependent phosphatidate cytidylyltransferase catalyzes the conversion of PA into CDP-diacylglycerol. Fifth, CDP-diacylglycerol--glycerol-3-phosphate 3-phosphatidyltransferase synthesizes phosphatidylglycerophosphate (PGP). Sixth, phosphatidylglycerophosphatase and protein-tyrosine phosphatase dephosphorylates PGP to form phosphatidylglycerol (PG). Last, cardiolipin synthase catalyzes the synthesis of cardiolipin by transferring a phosphatidyl group from a second CDP-diacylglycerol to PG. It requires a divalent metal cation cofactor.

## Reactions among these elements
1. Dihydroxyacetone phosphate + NADH => Glycerol 3-phosphate + NAD; enzyme: Glycerol-3-phosphate dehydrogenase [NAD(+)], cytoplasmic (GPD1)
2. Arachidonyl-CoA + Glycerol 3-phosphate => Coenzyme A + LysoPA(20:4(5Z,8Z,11Z,14Z)/0:0); enzyme: Glycerol-3-phosphate acyltransferase (GPAM)
3. LysoPA(20:4(5Z,8Z,11Z,14Z)/0:0) + Docosahexaenoyl-CoA => PA(20:4(5Z,8Z,11Z,14Z)/22:6(4Z,7Z,10Z,13Z,16Z,19Z)) + Coenzyme A; enzyme: 1-Acyl-sn-glycerol-3-phosphate acyltransferase epsilon (AGPAT5)
4. Cytidine triphosphate + PA(20:4(5Z,8Z,11Z,14Z)/22:6(4Z,7Z,10Z,13Z,16Z,19Z)) => Pyrophosphate + CDP-DG(20:4(5Z,8Z,11Z,14Z)/22:6(4Z,7Z,10Z,13Z,16Z,19Z)); enzyme: Phosphatidate cytidylyltransferase 2 (CDS2)
5. CDP-DG(20:4(5Z,8Z,11Z,14Z)/22:6(4Z,7Z,10Z,13Z,16Z,19Z)) + Glycerol 3-phosphate => PGP(20:4(5Z,8Z,11Z,14Z)/22:6(4Z,7Z,10Z,13Z,16Z,19Z)) + Cytidine monophosphate; enzyme: CDP-diacylglycerol--glycerol-3-phosphate 3-phosphatidyltransferase, mitochondrial (PGS1)

## Proteins
Glycerol-3-phosphate dehydrogenase [NAD(+)], cytoplasmic (GPD1, P21695); 1-Acyl-sn-glycerol-3-phosphate acyltransferase epsilon (AGPAT5, Q9NUQ2); Phosphatidate cytidylyltransferase 2 (CDS2, O95674); CDP-diacylglycerol--glycerol-3-phosphate 3-phosphatidyltransferase, mitochondrial (PGS1, Q32NB8); Phosphatidylglycerophosphatase and protein-tyrosine phosphatase 1 (PTPMT1, Q8WUK0); Cardiolipin synthase (CRLS1, Q9UJA2); Glycerol-3-phosphate acyltransferase

## Genes in the diagram
GPAM

## Metabolites
Arachidonyl-CoA; CDP-DG(20:4(5Z,8Z,11Z,14Z)/22:6(4Z,7Z,10Z,13Z,16Z,19Z)); Coenzyme A; Cytidine monophosphate; Cytidine triphosphate; Dihydroxyacetone phosphate; Docosahexaenoyl-CoA; Glycerol 3-phosphate; Hydrogen Ion; LysoPA(20:4(5Z,8Z,11Z,14Z)/0:0); NAD; NADH; PA(20:4(5Z,8Z,11Z,14Z)/22:6(4Z,7Z,10Z,13Z,16Z,19Z)); PG(16:0/16:0); PGP(20:4(5Z,8Z,11Z,14Z)/22:6(4Z,7Z,10Z,13Z,16Z,19Z)); Phosphate; Pyrophosphate; Water

## References
PMID 16678169, PMID 21173190, PMID 22409430, PMID 16460752, PMID 24549054, PMID 7772607, PMID 14702039, PMID 17974005